Reactions with no subsystem in an organism or community that the file does not name
Subsystem of ModelinRefCondition_dcamp (SystemsBioinformatics/cbmpy), a genome-scale metabolic model of an organism or community that the file does not name. It holds 47 reactions.

reaction | equation | compartment | EC | gene rule | PMID
BiomassLipid | 0.13211 Digalactosyl-diacylglycerol(n-C16) + 0.009757 Digalactosyl-diacylglycerol(n-C16_1) + 0.00226 Digalactosyl-diacylglycerol(n-C18_0) + 0.002953 Digalactosyl-diacylglycerol(n-C18_1) + 0.002953 Digalactosyl-diacylglycerol(n-C18_1) + 0.033727 Digalactosyl-diacylglycerol(n-C18_2) + 0.073361 Digalactosyl-diacylglycerol(n-C18_3) + 0.000963 Digalactosyl-diacylglycerol(n-C18_3) + 0.00398 Digalactosyl-diacylglycerol(n-C18_4) + 0.192938 1,2-Diacyl-3-beta-D-galactosyl-sn-glycerol (n-C16) + 0.01123 1,2-Diacyl-3-beta-D-galactosyl-sn-glycerol (n-C16_1) + 0.000497 1,2-Diacyl-3-beta-D-galactosyl-sn-glycerol (n-C18_0) + 0.004602 1,2-Diacyl-3-beta-D-galactosyl-sn-glycerol (n-C18_1) + 0.004602 1,2-Diacyl-3-beta-D-galactosyl-sn-glycerol (n-C18_1) + 0.061434 1,2-Diacyl-3-beta-D-galactosyl-sn-glycerol (n-C18_2) + 0.091587 1,2-Diacyl-3-beta-D-galactosyl-sn-glycerol (n-C18_3) + 0.00046 1,2-Diacyl-3-beta-D-galactosyl-sn-glycerol (n-C18_3) + 0.002761 1,2-Diacyl-3-beta-D-galactosyl-sn-glycerol (n-C18_4) + 0.05087 Phosphatidylglycerol (dihexadecanoyl, n-C16_0) + 0.000867 Phosphatidylglycerol (dihexadec-9-enoyl, n-C16_1) + 0.001744 Phosphatidylglycerol (dioctadecanoyl, n-C18_0) + 0.003246 Phosphatidylglycerol (dioctadec-9-enoyl, n-C18_1) + 0.003246 Phosphatidylglycerol (dioctadec-enoyl, n-C18_1) + 0.032967 Phosphatidylglycerol (dioctadec-9-12-dienoyl, n-C18_2) + 6e-06 Phosphatidylglycerol (dioctadec-6-9-12-trienoyl, n-C18_3) + 0.008236 Phosphatidylglycerol (dioctadec-9-12-15-trienoyl, n-C18_3) + 6e-06 Phosphatidylglycerol (dioctadec-6-9-12-15-tetraenoyl, n-C18_4) + 0.151958 Sulfoquinovosyldiacylglycerol (n-C16_0) + 0.017555 Sulfoquinovosyldiacylglycerol (n-C16_1) + 0.003336 Sulfoquinovosyldiacylglycerol (n-C18_0) + 0.01952 Sulfoquinovosyldiacylglycerol (n-C18_1) + 0.01952 Sulfoquinovosyldiacylglycerol (n-C18_1) + 0.051887 Sulfoquinovosyldiacylglycerol (n-C18_2) + 0.001606 Sulfoquinovosyldiacylglycerol (n-C18_3) + 0.002224 Sulfoquinovosyldiacylglycerol (n-C18_3) + 6e-06 Sulfoquinovosyldiacylglycerol (n-C18_4) -> Biomass Lipid | cytosol | - | - | -
BiomassMixo | 4.60008 Biomass Protein [cytosol] + 0.100827 Biomass DNA [cytosol] + 0.530238 Biomass RNA [cytosol] + 0.025228 Biomass Peptidoglycan [periplasm] + 0.025228 Biomass LPS [cytosol] + 0.157195 Biomass Lipid [cytosol] + 0.0684302 Biomass Soluble Pool [cytosol] + 0.232742 Biomass Ion [cytosol] + 0.0109472 Biomass Pigment [cytosol] + 16.8801 ATP [cytosol] + 12.28 H2O [cytosol] -> 16.8801 ADP [cytosol] + 16.8801 H+ [cytosol] + 16.8725 Phosphate [cytosol] | several | - | - | -
BiomassHetero | 4.60008 Biomass Protein [cytosol] + 0.100827 Biomass DNA [cytosol] + 0.530238 Biomass RNA [cytosol] + 0.025228 Biomass Peptidoglycan [periplasm] + 0.025228 Biomass LPS [cytosol] + 0.157195 Biomass Lipid [cytosol] + 0.0684302 Biomass Soluble Pool [cytosol] + 0.232742 Biomass Ion [cytosol] + 0.0109472 Biomass Pigment [cytosol] + 17.7001 ATP [cytosol] + 13.1 H2O [cytosol] -> 17.7001 ADP [cytosol] + 17.7001 H+ [cytosol] + 17.6925 Phosphate [cytosol] | several | - | - | -
BiomassAuto | 4.60008 Biomass Protein [cytosol] + 0.100827 Biomass DNA [cytosol] + 0.530238 Biomass RNA [cytosol] + 0.025228 Biomass Peptidoglycan [periplasm] + 0.025228 Biomass LPS [cytosol] + 0.157195 Biomass Lipid [cytosol] + 0.0684302 Biomass Soluble Pool [cytosol] + 0.232742 Biomass Ion [cytosol] + 0.0109472 Biomass Pigment [cytosol] + 0.21031 Biomass Glycogen [cytosol] + 31.8401 ATP [cytosol] + 27.24 H2O [cytosol] -> 31.8401 ADP [cytosol] + 31.8401 H+ [cytosol] + 31.8325 Phosphate [cytosol] | several | - | - | -
BiomassGlycogen | Glycogen -> Biomass Glycogen | cytosol | - | - | -
DNA (cytosine-5-)-methyltransferase | S-Adenosyl-L-methionine + DNA -> H+ + S-Adenosyl-L-homocysteine + DNA 5-methylcytosine | cytosol | - | - | -
hydroxypyruvate reductase (NADH) | H+ + NADH + Hydroxypyruvate -> NAD+ + (R)-Glycerate | cytosol | - | - | -
aldehyde dehydrogenase (acetaldehyde, NAD) | NAD+ + H2O + Acetaldehyde <-> 2 H+ + NADH + Acetate | cytosol | - | - | -
ornithine transacetylase reversible | L-Glutamate + N2-Acetyl-L-ornithine <-> N-Acetyl-L-glutamate + Ornithine | cytosol | - | - | -
MNXR6118 | dTDPglucose <-> dTDPgalactose | cytosol | - | - | -
MNXR33817 | CTP + D-Glucose 1-phosphate + H+ -> CDPglucose + Diphosphate | cytosol | - | - | -
acetohydroxy acid isomeroreductase | H+ + NADPH + (S)-2-Acetolactate -> NADP+ + (R)-2,3-Dihydroxy-3-methylbutanoate | cytosol | - | - | -
acetyl-CoA carboxylase, reversible reaction | ATP + Acetyl-CoA + Bicarbonate <-> ADP + H+ + Malonyl-CoA + Phosphate | cytosol | - | - | -
BiomassSolubleP | 0.309673 Chlorophyll a + 0.0032588 5-Methyltetrahydrofolate + 0.000782257 Undecaprenyl diphosphate + 0.0985574 Spermidine + 0.0240303 Phylloquinone + 0.00143602 Succinyl-CoA + 0.00326318 5,10-Methylenetetrahydrofolate + 0.0032588 Reduced glutathione + 0.0032588 Heme O + 0.0032588 Heme A + 0.00326362 Protoheme + 0.00326318 FAD + 0.0032588 S-Adenosyl-L-methionine + 0.000652738 NADH + 0.0261098 NAD+ + 0.0048955 NADPH + 0.00163188 NADP+ + 0.00407715 Acetyl-CoA + 0.000456918 Malonyl-CoA + 0.00244775 CoA + 0.00326362 Riboflavin + 0.0032588 Adenosylcobalamin + 0.486189 Putrescine + 0.0032588 10-Formyltetrahydrofolate + 0.00326362 5,6,7,8-Tetrahydrofolate + 0.0032588 chorismate -> Biomass Soluble Pool | cytosol | - | - | -
B-ketotiolase | 2 Acetyl-CoA -> Acetoacetyl-CoA + CoA | cytosol | - | - | -
thiamine-phosphate kinase | ATP + Thiamin monophosphate <-> ADP + Thiamine diphosphate | cytosol | - | - | -
MNXR7081 | 5-Guanidino-2-oxopentanoate -> 4-Guanidinobutanal + CO2 | cytosol | - | - | -
1-(5-phosphoribosyl)-5-[(5-phosphoribosylamino)methylideneamino)imidazole-4-carboxamide isomerase (irreversible) | 1-(5-Phosphoribosyl)-5-[(5-phosphoribosylamino)methylideneamino]imidazole-4-carboxamide -> 5-[(5-phospho-1-deoxyribulos-1-ylamino)methylideneamino]-1-(5-phosphoribosyl)imidazole-4-carboxamide | cytosol | - | - | -
ferredoxin_thioredoxin reductase | 2 H+ + 2 Reduced ferredoxin + Oxidized thioredoxin -> 2 Oxidized ferredoxin + Reduced thioredoxin | cytosol | 1.8.7.2 | - | -
23BDD | R-Acetoin + NADPH + H+ <-> NADP+ + butane-2,3-diol | cytosol | - | - | -
ketol-acid reductoisomerase (2-Aceto-2-hydroxybutanoate) | H+ + NADPH + (S)-2-Aceto-2-hydroxybutanoate -> NADP+ + (R)-2,3-Dihydroxy-3-methylpentanoate | cytosol | - | - | -
MNXR15637 | 5,10-Methenyltetrahydrofolate + N1-(5-Phospho-D-ribosyl)glycinamide + H2O -> 2 H+ + 5,6,7,8-Tetrahydrofolate + N2-Formyl-N1-(5-phospho-D-ribosyl)glycinamide | cytosol | - | - | -
MNXR33992 | H2O + L-Glutamate + H+ + 2,3,4,5-Tetrahydrodipicolinate -> LL-2,6-Diaminoheptanedioate + 2-Oxoglutarate | cytosol | - | - | -
ACONT1 | Citrate <-> H2O + cis-Aconitate | cytosol | - | - | -
ACONT2 | cis-Aconitate + H2O <-> Isocitrate | cytosol | - | - | -
shikimate dehydrogenase | H+ + NADPH + 3-Dehydroshikimate -> NADP+ + Shikimate | cytosol | - | - | -
Glycolate oxidase (nadh) | NAD+ + Glycolate -> H+ + NADH + Glyoxylate | cytosol | - | - | -
serine-glyoxilate aminotransferase(2) | L-Alanine + Glyoxylate <-> Pyruvate + Glycine | cytosol | - | - | -
BiomassProtein | 0.0849442 L-Alanine + 0.050423 L-Arginine + 0.0405602 L-Asparagine + 0.050323 L-Aspartate + 0.00996374 L-Cysteine + 0.0556556 L-Glutamine + 0.0605881 L-Glutamate + 0.0738726 Glycine + 0.018619 L-Histidine + 0.0628011 L-Isoleucine + 0.114131 L-Leucine + 0.0418688 L-Lysine + 0.0196255 L-Methionine + 0.040158 L-Phenylalanine + 0.0513274 L-Proline + 0.0580707 L-Serine + 0.0549512 L-Threonine + 0.0154991 L-Tryptophan + 0.0291865 L-Tyrosine + 0.0674315 L-Valine + 4.32 ATP + 4.32 H2O -> 4.32 ADP + 4.32 Phosphate + 4.32 H+ + Biomass Protein | cytosol | - | - | -
L-alanine dehydrogenase | H+ + NADH + Pyruvate + Ammonium -> NAD+ + H2O + L-Alanine | cytosol | - | - | -
Acetyl-CoA ACP transacylase | acyl carrier protein + Acetyl-CoA <-> CoA + Acetyl-ACP | cytosol | - | - | -
Glucose-6-phosphate isomerase (2) | D-Glucose 6-phosphate <-> D-Fructose 6-phosphate | cytosol | - | - | -
protochlorophyllide oxidoreductase | H+ + NADPH + Protochlorophyllide -> NADP+ + Chlorophyllide a | cytosol | - | - | -
BiomassIon | 0.726986 potassium + 0.0488094 Ammonium + 0.0325395 magnesium + 0.0193863 Calcium + 0.0292857 Fe2+ + 0.0292857 Fe3+ + 0.0129242 Cu2+ + 0.0130144 Mn2+ + 0.0130157 Molybdate + 0.0130157 Co2+ + 0.0129242 Zinc + 0.0162712 Sulfate + 0.0162712 Phosphate + 0.0162712 Sodium -> Biomass Ion | cytosol | - | - | -
dihydoorotic acid dehydrogenase | O2 + (S)-Dihydroorotate <-> Hydrogen peroxide + Orotate | cytosol | - | - | -
threonine-phosphate synthase | ATP + L-Threonine -> ADP + H+ + L-Threonine O-3-phosphate | cytosol | - | - | -
3-phosphoshikimate 1-carboxyvinyltransferase, irreversible | Phosphoenolpyruvate + Shikimate 5-phosphate -> Phosphate + 5-O-(1-Carboxyvinyl)-3-phosphoshikimate | cytosol | - | - | -
BiomassDNA | 0.260952 dATP + 0.23825 dCTP + 0.238944 dGTP + 0.261854 dTTP + 3.36 ATP + 3.36 H2O -> 3.36 ADP + 3.36 Phosphate + 3.36 H+ + Diphosphate + Biomass DNA | cytosol | - | - | -
L-Arginine deiminase | H2O + L-Arginine -> Ammonium + L-Citrulline | cytosol | - | - | -
BiomassRNA | 2.66686 ATP + 0.259035 UTP + 0.234046 CTP + 0.250058 GTP + 2.41 H2O -> 2.41 ADP + 2.41 Phosphate + 2.41 H+ + Diphosphate + Biomass RNA | cytosol | - | - | -
O-Acetyl-L-homoserine acetate-lyase (adding methanethiol) | Hydrogen sulfide + O Acetyl L homoserine -> H+ + Acetate + L-Homocysteine | cytosol | - | - | -
BiomassLPS | Lipid A Disaccharide -> Biomass LPS | cytosol | - | - | -
3-hydroxyisobutyrate dehydrogenase | NAD+ + 3-Hydroxy-2-methylpropanoate -> H+ + NADH + (S)-Methylmalonate semialdehyde | cytosol | - | - | -
BiomassPigment | 0.147453 gamma-Carotene + 0.31261 beta-Carotene + 0.265419 Zeaxanthin + 0.230031 Echinenone + 0.00132253 gamma-Tocopherol + 0.0240463 alpha-Tocopherol + 0.0204399 delta-Tocopherol + 0.00132253 beta-Tocopherol -> Biomass Pigment | cytosol | - | - | -
deoxyadenylate kinase | ATP + dAMP <-> ADP + dADP | cytosol | - | - | -
glyceraldehyde-3-phosphate dehydrogenase | NAD+ + Phosphate + Glyceraldehyde 3-phosphate -> H+ + NADH + 3-Phospho-D-glyceroyl phosphate | cytosol | - | - | -
dethiobiotin synthase | ATP + CO2 + 7,8-Diaminononanoate <-> ADP + 3 H+ + Phosphate + Dethiobiotin | cytosol | - | - | -